One subsystem of Roseibacterium-elongatum (paromita98/RECONSTRUCTION-OF-GENOME-SCALE-METABOLIC-MODEL), a genome-scale metabolic model of Roseicyclus elongatus: 6 reactions and 1 gene.

reaction | equation | compartment | EC | gene rule | PMID
Nicotinate-nucleotide:dimethylbenzimidazole phospho-D-ribosyltransferase | Nicotinate ribonucleotide + Dimethylbenzimidazole <=> H+ + Niacin + alpha-Ribazole 5'-phosphate | cytosol | 2.4.2.21 | NZ_CP004372_1_2070453_2071439 | -
alpha-ribazole 5-phosphate phosphatase | H2O + alpha-Ribazole 5'-phosphate => Phosphate + alpha-Ribazole | cytosol | 3.1.3.73 | - | -
Adenosylcobalamin 5'-phosphate synthase | alpha-Ribazole + Adenosylcobinamide-GDP <=> H+ + GMP + Calomide | cytosol | 2.7.8.26 | - | -
Nicotinate-nucleotide 5-hydroxybenzimidazole phosphoribosyltransferase | Nicotinate ribonucleotide + 5-hydroxybenzimidazole => H+ + Niacin + N1-(5-Phospho-alpha-D-ribosyl)-5-hydroxybenzimidazole | cytosol | 2.4.2.21 | NZ_CP004372_1_2070453_2071439 | -
adenosylcobinamide-GDP ribazoletransferase | Adenosylcobinamide-GDP + N1-(5-Phospho-alpha-D-ribosyl)-5-hydroxybenzimidazole => H+ + GMP + Coalpha-[alpha-(5-hydroxybenzimidazolyl)]-Cobeta-adenosylcobamide 5'-phosphate | cytosol | 2.7.8.26 | - | -
adenosylcobalamin/?-ribazole phosphatase | H2O + Coalpha-[alpha-(5-hydroxybenzimidazolyl)]-Cobeta-adenosylcobamide 5'-phosphate => Phosphate + Coalpha-[alpha-(5-hydroxybenzimidazolyl)]-Cobeta-adenosylcobamide | cytosol | 3.1.3.73 | - | -

Subsystem: 5-methoxy-6-methylbenzimidazolyl adenosylcobamide biosynthesis from adenosylcobinamide-GDP